One subsystem of 1189613.3 (emmamglass/ProbioticsAndWomensHealth), a genome-scale metabolic model of Staphylococcus massiliensis CCUG 55927: 15 reactions and 12 genes.
The model file names no subsystems; reactions are grouped by the subsystem or pathway that their identifiers have in BiGG, VMH, KEGG or MetaCyc, so a group may be only a fragment of its pathway.
Gene identifiers with a prefix, such as scap:AYP1020_1309, appear to be sequence matches in KEGG and can belong to other species.

1. (S)-Methylmalonate semialdehyde:NAD+ oxidoreductase, EC 1.2.1.3
   3-Oxo-2-methylpropanoate + H2O + NAD <=> Methylmalonate + NADH + 2 H+  (cytosol)
   Genes: scap:AYP1020_1309 or sld:T261_0279 or scoh:BZ166_08815 or sfq:C7J90_04995

2. Valine Transaminase, EC 2.6.1.42, 2.6.1.6
   L-Valine + 2-Oxoglutarate <=> L-Glutamate + 3-Methyl-2-oxobutanoate  (cytosol)
   Genes: spet:CEP67_09765

3. Isoleucine Transaminase, EC 2.6.1.42
   L-Isoleucine + 2-Oxoglutarate <=> L-Glutamate + 3MOP  (cytosol)
   Genes: spet:CEP67_09765

4. BRANCHED-CHAINAMINOTRANSFERLEU-RXN, EC 2.6.1.42, 2.6.1.6, 2.6.1.67
   L-Leucine + 2-Oxoglutarate <=> L-Glutamate + 4MOP  (cytosol)
   Genes: spet:CEP67_09765

5. 3-methyl-2-oxobutanoate dehydrogenase, 4-Methyl-2-oxopentanoate transforming, EC 1.2.4.4
   4MOP + TPP + H+ <=> 3-Methyl-1-hydroxybutyl-TPP + CO2  (cytosol)
   Genes: stq:Spith_2022 or sxl:SXYLSMQ121_1275 or skl:C7J89_08295

6. L-leucine:NAD+ oxidoreductase(deaminating), EC 1.4.1.9
   L-Leucine + H2O + NAD <=> 4MOP + NADH + NH3 + H+  (cytosol)
   Genes: sfq:C7J90_04910

7. 3-methyl-2-oxobutanoate dehydrogenase, 3-Methyl-2-oxopentanoate transforming, EC 1.2.4.4
   3MOP + TPP + H+ <=> 2-Methyl-1-hydroxybutyl-TPP + CO2  (cytosol)
   Genes: stq:Spith_2022 or sxl:SXYLSMQ121_1275 or skl:C7J89_08295

8. 3-methyl-2-oxobutanoate dehydrogenase, EC 1.2.4.4
   TPP + H+ + 3-Methyl-2-oxobutanoate <=> CO2 + 2-Methyl-1-hydroxypropyl-TPP  (cytosol)
   Genes: stq:Spith_2022 or sxl:SXYLSMQ121_1275 or skl:C7J89_08295

9. 3-methyl-2-oxobutanoate dehydrogenase, 2-Methyl-1-hydroxypropyl-ThPP transforming, EC 1.2.4.4
   2-Methyl-1-hydroxypropyl-TPP + Lipoamide <=> TPP + S-(2-Methylpropionyl)-dihydrolipoamide  (cytosol)
   Genes: stq:Spith_2022 or sxl:SXYLSMQ121_1275 or skl:C7J89_08295

10. Dihydrolipoyllysine-Residue (2-Methylpropanoyl)Transferase, Isobutyryl-Coa Forming, EC 2.3.1.168
   CoA + S-(2-Methylpropionyl)-dihydrolipoamide <=> Isobutyryl-CoA + Dihydrolipoamide  (cytosol)
   Genes: sagq:EP23_03405

11. L-Valine:NAD+ oxidoreductase(deaminating), EC 1.4.1.-, 1.4.1.23, 1.4.1.9
   H2O + NAD + L-Valine <=> NADH + NH3 + H+ + 3-Methyl-2-oxobutanoate  (cytosol)
   Genes: sfq:C7J90_04910

12. (S)-3-Hydroxyisobutyryl-CoA hydro-lyase, EC 4.2.1.17
   Methacrylyl-CoA + H2O <=> (S)-3-Hydroxyisobutyryl-CoA  (cytosol)
   Genes: dex:HWD60_13890

13. Enoyl-Coa Hydratase, 3-Hydroxyisovaleryl-Coa Forming, EC 4.2.1.17
   Dimethylacryloyl-CoA + H2O <=> 3-Hydroxyisovaleryl-CoA  (cytosol)
   Genes: dex:HWD60_13890

14. Unsaturated Acyl-Coa Hydratase, EC 4.2.1.17
   2-methyl-3-hydroxy-butyryl-CoA <=> Tiglyl-CoA + H2O  (cytosol)
   Genes: dex:HWD60_13890

15. 3-Hydroxy-2-methylpropanoate:NAD+ oxidoreductase, EC 1.1.1.31, 1.1.1.35
   (2R)-3-hydroxy-2-methylpropanoate + NAD <=> (2S)-2-methyl-3-oxopropanoate + NADH + H+  (cytosol)
   Genes: rhj:HZY79_16025

Genes: scap:AYP1020_1309, sld:T261_0279, scoh:BZ166_08815, sfq:C7J90_04995, stq:Spith_2022, sxl:SXYLSMQ121_1275, skl:C7J89_08295, spet:CEP67_09765, sagq:EP23_03405, dex:HWD60_13890, sfq:C7J90_04910, rhj:HZY79_16025

Subsystem: Valine, leucine and isoleucine degradation